A KEGG organism pathway
Organism: Pedobacter sp. D749 (Prokaryotes > Bacteria > Bacteroidota > Pedobacter)
Derived from the reference map by orthology, which does not show that the pathway is active here.
Only part of this genome's gene assignments is listed here.

Reaction sequence 1 (genes listed for only part of it):
(1) Acetyl-[acyl-carrier protein] + Malonyl-[acyl-carrier protein] => Acetoacetyl-[acp]. Acetyl-[acyl-carrier protein] + Malonyl-[acyl-carrier protein] <=> Acetoacetyl-[acp] + CO2 + Acyl-carrier protein (R04355, EC 2.3.1.179). Catalysed by 3-oxoacyl-[acyl-carrier-protein] synthase II: fabF (KYH19_09160), fabF (KYH19_22795).
(2) Acetoacetyl-[acp] => (3R)-3-Hydroxybutanoyl-[acyl-carrier protein]. (3R)-3-Hydroxybutanoyl-[acyl-carrier protein] + NADP+ <=> Acetoacetyl-[acp] + NADPH + H+ (R04533, EC 1.1.1.100). Catalysed by 3-oxoacyl-[acyl-carrier protein] reductase: fabG (KYH19_14760).
(3) (3R)-3-Hydroxybutanoyl-[acyl-carrier protein] => But-2-enoyl-[acyl-carrier protein]. Reaction R04428.
(4) But-2-enoyl-[acyl-carrier protein] => Butyryl-[acp]. Reaction R04429 or R04430.
(5) Butyryl-[acp] + Malonyl-[acyl-carrier protein] => 3-Oxohexanoyl-[acp]. Butyryl-[acp] + Malonyl-[acyl-carrier protein] <=> 3-Oxohexanoyl-[acp] + CO2 + Acyl-carrier protein (R04952, EC 2.3.1.179). Catalysed by 3-oxoacyl-[acyl-carrier-protein] synthase II: fabF.
(6) 3-Oxohexanoyl-[acp] => (3R)-3-Hydroxyhexanoyl-[acyl-carrier protein]. (3R)-3-Hydroxyhexanoyl-[acyl-carrier protein] + NADP+ <=> 3-Oxohexanoyl-[acp] + NADPH + H+ (R04953, EC 1.1.1.100). Catalysed by 3-oxoacyl-[acyl-carrier protein] reductase: fabG.
(7) (3R)-3-Hydroxyhexanoyl-[acyl-carrier protein] => trans-Hex-2-enoyl-[acp]. Reaction R04954.
(8) trans-Hex-2-enoyl-[acp] => Hexanoyl-[acp]. Reaction R04955 or R04956.
(9) Hexanoyl-[acp] + Malonyl-[acyl-carrier protein] => 3-Oxooctanoyl-[acp]. Hexanoyl-[acp] + Malonyl-[acyl-carrier protein] <=> 3-Oxooctanoyl-[acp] + CO2 + Acyl-carrier protein (R04957, EC 2.3.1.179). Catalysed by 3-oxoacyl-[acyl-carrier-protein] synthase II: fabF.
(10) 3-Oxooctanoyl-[acp] => (3R)-3-Hydroxyoctanoyl-[acyl-carrier protein]. (3R)-3-Hydroxyoctanoyl-[acyl-carrier protein] + NADP+ <=> 3-Oxooctanoyl-[acp] + NADPH + H+ (R04536, EC 1.1.1.100). Catalysed by 3-oxoacyl-[acyl-carrier protein] reductase: fabG.
(11) (3R)-3-Hydroxyoctanoyl-[acyl-carrier protein] => trans-Oct-2-enoyl-[acp]. Reaction R04537.
(12) trans-Oct-2-enoyl-[acp] => Octanoyl-[acp]. Reaction R04958 or R04959.
(13) Octanoyl-[acp] + Malonyl-[acyl-carrier protein] => 3-Oxodecanoyl-[acp]. Octanoyl-[acp] + Malonyl-[acyl-carrier protein] <=> 3-Oxodecanoyl-[acp] + CO2 + Acyl-carrier protein (R04960, EC 2.3.1.179). Catalysed by 3-oxoacyl-[acyl-carrier-protein] synthase II: fabF.
(14) 3-Oxodecanoyl-[acp] => (3R)-3-Hydroxydecanoyl-[acyl-carrier protein]. (3R)-3-Hydroxydecanoyl-[acyl-carrier protein] + NADP+ <=> 3-Oxodecanoyl-[acp] + NADPH (R04534, EC 1.1.1.100). Catalysed by 3-oxoacyl-[acyl-carrier protein] reductase: fabG.
(15) (3R)-3-Hydroxydecanoyl-[acyl-carrier protein] => trans-Dec-2-enoyl-[acp]. Reaction R04535.
(16) trans-Dec-2-enoyl-[acp] => Decanoyl-[acp]. Reaction R04961 or R04962.
(17) Decanoyl-[acp] + Malonyl-[acyl-carrier protein] => 3-Oxododecanoyl-[acp]. Decanoyl-[acp] + Malonyl-[acyl-carrier protein] <=> 3-Oxododecanoyl-[acp] + CO2 + Acyl-carrier protein (R04963, EC 2.3.1.179). Catalysed by 3-oxoacyl-[acyl-carrier-protein] synthase II: fabF.
(18) 3-Oxododecanoyl-[acp] => (3R)-3-Hydroxydodecanoyl-[acyl-carrier protein]. (3R)-3-Hydroxydodecanoyl-[acyl-carrier protein] + NADP+ <=> 3-Oxododecanoyl-[acp] + NADPH + H+ (R04964, EC 1.1.1.100). Catalysed by 3-oxoacyl-[acyl-carrier protein] reductase: fabG.
(19) (3R)-3-Hydroxydodecanoyl-[acyl-carrier protein] => trans-Dodec-2-enoyl-[acp]. Reaction R04965.
(20) trans-Dodec-2-enoyl-[acp] => Dodecanoyl-[acyl-carrier protein]. Reaction R04724 or R04725.
(21) Dodecanoyl-[acyl-carrier protein] + Malonyl-[acyl-carrier protein] => 3-Oxotetradecanoyl-[acp]. Dodecanoyl-[acyl-carrier protein] + Malonyl-[acyl-carrier protein] <=> 3-Oxotetradecanoyl-[acp] + CO2 + Acyl-carrier protein (R04726, EC 2.3.1.179). Catalysed by 3-oxoacyl-[acyl-carrier-protein] synthase II: fabF.
(22) 3-Oxotetradecanoyl-[acp] => (3R)-3-Hydroxytetradecanoyl-[acyl-carrier protein]. (3R)-3-Hydroxytetradecanoyl-[acyl-carrier protein] + NADP+ <=> 3-Oxotetradecanoyl-[acp] + NADPH + H+ (R04566, EC 1.1.1.100). Catalysed by 3-oxoacyl-[acyl-carrier protein] reductase: fabG.
(23) (3R)-3-Hydroxytetradecanoyl-[acyl-carrier protein] => trans-Tetradec-2-enoyl-[acp]. Reaction R04568.
(24) trans-Tetradec-2-enoyl-[acp] => Tetradecanoyl-[acp]. Reaction R04966 or R04967.
(25) Tetradecanoyl-[acp] + Malonyl-[acyl-carrier protein] => 3-Oxohexadecanoyl-[acp]. Tetradecanoyl-[acp] + Malonyl-[acyl-carrier protein] <=> 3-Oxohexadecanoyl-[acp] + CO2 + Acyl-carrier protein (R04968, EC 2.3.1.179). Catalysed by 3-oxoacyl-[acyl-carrier-protein] synthase II: fabF.
(26) 3-Oxohexadecanoyl-[acp] => (3R)-3-Hydroxypalmitoyl-[acyl-carrier protein]. (3R)-3-Hydroxypalmitoyl-[acyl-carrier protein] + NADP+ <=> 3-Oxohexadecanoyl-[acp] + NADPH + H+ (R04543, EC 1.1.1.100). Catalysed by 3-oxoacyl-[acyl-carrier protein] reductase: fabG.
(27) (3R)-3-Hydroxypalmitoyl-[acyl-carrier protein] => trans-Hexadec-2-enoyl-[acp]. Reaction R04544.
(28) trans-Hexadec-2-enoyl-[acp] => Hexadecanoyl-[acp]. Reaction R04969 or R04970.

Further reactions:
- (S)-3-Hydroxyhexadecanoyl-CoA <=> 3-Oxopalmitoyl-CoA. (S)-3-Hydroxyhexadecanoyl-CoA + NAD+ <=> 3-Oxopalmitoyl-CoA + NADH + H+ (R04737, EC 1.1.1.35). Catalysed by 3-hydroxyacyl-CoA dehydrogenase: KYH19_16825.
- (S)-3-Hydroxytetradecanoyl-CoA <=> 3-Oxotetradecanoyl-CoA. (S)-3-Hydroxytetradecanoyl-CoA + NAD+ <=> 3-Oxotetradecanoyl-CoA + NADH (R04739, EC 1.1.1.35). Catalysed by 3-hydroxyacyl-CoA dehydrogenase: KYH19_16825.
- (S)-3-Hydroxydodecanoyl-CoA <=> 3-Oxododecanoyl-CoA. (S)-3-Hydroxydodecanoyl-CoA + NAD+ <=> 3-Oxododecanoyl-CoA + NADH + H+ (R04741, EC 1.1.1.35). Catalysed by 3-hydroxyacyl-CoA dehydrogenase: KYH19_16825.
- (S)-Hydroxydecanoyl-CoA <=> 3-Oxodecanoyl-CoA. (S)-Hydroxydecanoyl-CoA + NAD+ <=> 3-Oxodecanoyl-CoA + NADH + H+ (R04743, EC 1.1.1.35). Catalysed by 3-hydroxyacyl-CoA dehydrogenase: KYH19_16825.
- (S)-3-Hydroxyoctanoyl-CoA <=> 3-Oxooctanoyl-CoA. (S)-3-Hydroxyoctanoyl-CoA + NAD+ <=> 3-Oxooctanoyl-CoA + NADH + H+ (R04745, EC 1.1.1.35). Catalysed by 3-hydroxyacyl-CoA dehydrogenase: KYH19_16825.
- (S)-Hydroxyhexanoyl-CoA <=> 3-Oxohexanoyl-CoA. (S)-Hydroxyhexanoyl-CoA + NAD+ <=> 3-Oxohexanoyl-CoA + NADH + H+ (R04748, EC 1.1.1.35). Catalysed by 3-hydroxyacyl-CoA dehydrogenase: KYH19_16825.
- 3-Oxohexanoyl-CoA <=> Butanoyl-CoA + Acetyl-CoA. Acetyl-CoA + Butanoyl-CoA <=> CoA + 3-Oxohexanoyl-CoA (R01177, EC 2.3.1.9). Catalysed by acetyl-CoA C-acetyltransferase: KYH19_06090.
- (S)-3-Hydroxybutanoyl-CoA <=> Acetoacetyl-CoA. (S)-3-Hydroxybutanoyl-CoA + NAD+ <=> Acetoacetyl-CoA + NADH + H+ (R01975, EC 1.1.1.35). Catalysed by 3-hydroxyacyl-CoA dehydrogenase: KYH19_16825.
- Acetoacetyl-CoA <=> Acetyl-CoA. 2 Acetyl-CoA <=> CoA + Acetoacetyl-CoA (R00238, EC 2.3.1.9). Catalysed by acetyl-CoA C-acetyltransferase: KYH19_06090.
- Acetyl-CoA => Malonyl-CoA. ATP + Acetyl-CoA + HCO3- <=> ADP + Orthophosphate + Malonyl-CoA (R00742, EC 6.4.1.2). Catalysed by acetyl-CoA carboxylase, biotin carboxylase subunit: accC (KYH19_02120), accC (KYH19_23160); acetyl-CoA carboxylase carboxyl transferase subunit beta: accD (KYH19_12570); acetyl-CoA carboxylase biotin carboxyl carrier protein: accB (KYH19_23165).
- Malonyl-CoA => Malonyl-[acyl-carrier protein]. Malonyl-CoA + Acyl-carrier protein <=> CoA + Malonyl-[acyl-carrier protein] (R01626, EC 2.3.1.39). Catalysed by [acyl-carrier-protein] S-malonyltransferase: fabD (KYH19_19785).
- Hexadecanoic acid => Palmitoyl-CoA. ATP + Hexadecanoic acid + CoA <=> AMP + Palmitoyl-CoA + Diphosphate (R01280, EC 6.2.1.3). Catalysed by long-chain-fatty-acid---CoA ligase: KYH19_10650.
- Hexadecanoyl-[acp] => 3-Oxostearoyl-[acp]. Hexadecanoyl-[acp] + Malonyl-[acyl-carrier protein] <=> 3-Oxostearoyl-[acp] + Acyl-carrier protein + CO2 (R07762, EC 2.3.1.179). Catalysed by 3-oxoacyl-[acyl-carrier-protein] synthase II: fabF.
- 3-Oxostearoyl-[acp] => (3R)-3-Hydroxyoctadecanoyl-[acyl-carrier protein]. 3-Oxostearoyl-[acp] + NADPH + H+ <=> (3R)-3-Hydroxyoctadecanoyl-[acyl-carrier protein] + NADP+ (R07763, EC 1.1.1.100). Catalysed by 3-oxoacyl-[acyl-carrier protein] reductase: fabG.

This pathway is Fatty acid metabolism - Pedobacter sp. D749.
KEGG pathway pev01212
Class: Pathway map

Modules complete in this genome:
- beta-Oxidation, acyl-CoA synthesis (M00086)
- Fatty acid biosynthesis, elongation (M00083)
